One subsystem of Path2Models BMID000000141037, a genome-scale metabolic model of Acidothermus cellulolyticus (strain ATCC 43068 / 11B): 9 reactions and 13 genes.
The model assigns no subsystems; reactions are grouped by the KEGG pathway of their KEGG reaction, so a group may be only a fragment of its pathway. Arrows are two-way because the pipeline did not curate directions.

1. Hydrogen selenide:NADP+ oxidoreductase, EC 1.8.1.2, 1.8.1.9
   2 H(+) + 3 H2O + 3 NADP(+) + hydrogen selenide <=> 5 H(+) + selenous acid + 3 NADPH  (intracellular)
   Genes: Acel_0866 or Acel_2148

2. R09367
   H(+) + selenous acid + 4 glutathione <=> glutathione disulfide(2-) + 3 H2O + selenodiglutathione(2-)  (intracellular)

3. L-selenocysteine selenide-lyase (L-alanine-forming), EC 4.4.1.16
   H(+) + L-alanine zwitterion + an oxidized electron acceptor + hydrogen selenide <=> AH2 + L-selenocysteine zwitterion  (intracellular)
   Genes: Acel_1138 or MetaCyc_GIXW_1163_MONOMER

4. ATP:selenate adenylyltransferase, EC 2.7.7.4
   2 H(+) + selenic acid + ATP <=> 2 H(+) + diphosphate(3-) + adenosine 5'-phosphoselenate  (intracellular)
   Genes: Acel_1617 or Acel_1618 or MetaCyc_GIXW_1653_MONOMER or MetaCyc_GIXW_1654_MONOMER

5. Selenomethionine:tRNAMet ligase (AMP-forming), EC 6.1.1.10
   diphosphate(3-) + AMP + Sem-tRNA(Met) <=> L-selenomethionine + ATP + tRNA(Met)  (intracellular)
   Genes: Acel_0175

6. Selenomethionine methanethiol-lyase (deaminating), EC 4.4.1.1, 4.4.1.11
   NH4(+) + 2-oxobutanoate + methylselenol <=> L-selenomethionine + H2O  (intracellular)
   Genes: Acel_1425

7. 5-methyltetrahydropteroyltri-L-glutamate:L-selenohomocysteine Se-methyltransferase, EC 2.1.1.13, 2.1.1.14
   5 H(+) + L-selenomethionine + tetrahydropteroyltri-L-glutamate(4-) <=> 5 H(+) + selenohomocysteine + 5-methyltetrahydropteroyltri-L-glutamate(4-)  (intracellular)
   Genes: Acel_1174 or Acel_1723 or MetaCyc_GIXW_1763_MONOMER

8. Se-methyl-L-selenocysteine methaneselenol-lyase (deaminating; pyruvate-forming), EC 4.4.1.16
   H2O + Se-methyl-L-selenocysteine zwitterion <=> NH4(+) + pyruvate + methylselenol  (intracellular)
   Genes: Acel_1138

9. methaneselenol:NADP+ oxidoreductase, EC 1.8.1.9
   2 H2O + 2 NADP(+) + methylselenol <=> 2 H(+) + Methylselenic acid + 2 NADPH  (intracellular)
   Genes: Acel_0866 or Acel_2148

Genes: Acel_0866, Acel_2148, Acel_0175, Acel_1425, Acel_1138, MetaCyc_GIXW_1163_MONOMER, Acel_1617, Acel_1618, MetaCyc_GIXW_1653_MONOMER, MetaCyc_GIXW_1654_MONOMER, Acel_1174, Acel_1723, MetaCyc_GIXW_1763_MONOMER

Subsystem: Selenocompound metabolism